Organism: Rattus norvegicus
Category: Metabolic

Reactions and transport
1. NADH + Dihydroxyacetone phosphate + Hydrogen Ion => NAD + Glycerol 3-phosphate; catalysed by Glycerol-3-phosphate dehydrogenase [NAD(+)], cytoplasmic (Gpd1l)
2. Palmitoleyl-CoA + Glycerol 3-phosphate => Coenzyme A + LPA(16:1(9Z)/0:0); catalysed by Glycerol-3-phosphate acyltransferase 2, mitochondrial (Gpat2)
3. Transport: LPA(16:1(9Z)/0:0) [Mitochondrial Outer Membrane] => LPA(16:1(9Z)/0:0) [Endoplasmic Reticulum Membrane]
4. LPA(16:1(9Z)/0:0) + Eicosatetraenoyl-CoA => Coenzyme A + PA(16:1(9Z)/20:4(8Z,11Z,14Z,17Z)); catalysed by 1-acylglycerol-3-phosphate O-acyltransferase 1
5. Water + PA(16:1(9Z)/20:4(8Z,11Z,14Z,17Z)) => DG(16:1(9Z)/20:4(8Z,11Z,14Z,17Z)/0:0) + Phosphate; catalysed by Lipin 2
6. Osbondoyl-CoA + DG(16:1(9Z)/20:4(8Z,11Z,14Z,17Z)/0:0) => Coenzyme A + TG(16:1(9Z)/20:4(8Z,11Z,14Z,17Z)/22:5(4Z,7Z,10Z,13Z,16Z)); catalysed by Diacylglycerol O-acyltransferase (Dgat1)

Linked pathways
Glycolysis via Dihydroxyacetone phosphate

Proteins
Glycerol-3-phosphate dehydrogenase [NAD(+)] (Gpd1l, D3ZAP9); Glycerol-3-phosphate acyltransferase 2, mitochondrial (Gpat2, D3ZI76); 1-acylglycerol-3-phosphate O-acyltransferase 1; Lipin 2; Diacylglycerol O-acyltransferase 1 (Dgat1, Q9ERM3)

Metabolites
Coenzyme A; DG(16:1(9Z)/20:4(8Z,11Z,14Z,17Z)/0:0); Dihydroxyacetone phosphate; Eicosatetraenoyl-CoA; Glycerol 3-phosphate; Hydrogen Ion; LPA(16:1(9Z)/0:0); NAD; NADH; Osbondoyl-CoA; PA(16:1(9Z)/20:4(8Z,11Z,14Z,17Z)); Palmitoleyl-CoA; Phosphate; TG(16:1(9Z)/20:4(8Z,11Z,14Z,17Z)/22:5(4Z,7Z,10Z,13Z,16Z)); Water

Summary
A triglyceride (TG, triacylglycerol, TAG, or triacylglyceride) is an ester derived from glycerol and three fatty acids. Triglycerides are the main constituents of body fat in humans and other animals, as well as vegetable fat. They are also present in the blood to enable the bidirectional transference of adipose fat and blood glucose from the liver, and are a major component of human skin oils (Wikipedia). De novo biosynthesis of triglycerides is also known as the phosphatidic acid pathway, and it is mainly associated with the liver and adipose tissue. All membrane-localized enzymes are coloured dark green in the image. First, dihydroxyacetone phosphate (or glycerone phosphate) from glycolysis is used by the cytosolic enzyme glycerol-3-phosphate dehydrogenase [NAD(+)] to synthesize sn-glycerol 3-phosphate. Second, the mitochondrial outer membrane enzyme glycerol-3-phosphate acyltransferase esterifies an acyl-group to the sn-1 position of sn-glycerol 3-phosphate to form 1-acyl-sn-glycerol 3-phosphate (lysophosphatidic acid or LPA). The next three steps are localized to the endoplasmic reticulum membrane. The enzyme 1-acyl-sn-glycerol-3-phosphate acyltransferase converts LPA into phosphatidic acid (1,2-diacyl-sn-glycerol 3-phosphate) by esterifying an acyl-group to the sn-2 position of the glycerol backbone. Next, magnesium-dependent phosphatidate phosphatase catalyzes the conversion of phosphatidic acid into diacylglycerol. Last, the enzyme diacylglycerol O-acyltransferase synthesizes triacylglycerol from diacylglycerol and a fatty acyl-CoA.

Pathway: De Novo Triacylglycerol Biosynthesis TG(16:1(9Z)/20:4(8Z,11Z,14Z,17Z)/22:5(4Z,7Z,10Z,13Z,16Z)) (SMP0089752, PW090772)